A KEGG organism pathway
Organism: Weissella tructae W-1 (Prokaryotes > Bacteria > Bacilli > Weissella)
The steps and any description are KEGG's general ones. This genome's genes are matched to them by orthology.
Only part of this genome's gene assignments is listed here.

Reaction sequence 1:
(1) Pyruvate + Thiamin diphosphate => 2-(alpha-Hydroxyethyl)thiamine diphosphate. Pyruvate + Thiamin diphosphate <=> 2-(alpha-Hydroxyethyl)thiamine diphosphate + CO2 (R00014, EC 1.2.4.1). Catalysed by pyruvate dehydrogenase E1 component subunit alpha: KHQ32_03565; pyruvate dehydrogenase E1 component subunit beta: KHQ32_03560.
(2) 2-(alpha-Hydroxyethyl)thiamine diphosphate + Enzyme N6-(lipoyl)lysine <=> [Dihydrolipoyllysine-residue acetyltransferase] S-acetyldihydrolipoyllysine + Thiamin diphosphate (R03270, EC 1.2.4.1). Catalysed by pyruvate dehydrogenase E1 component subunit alpha: KHQ32_03565; pyruvate dehydrogenase E1 component subunit beta: KHQ32_03560.
(3) [Dihydrolipoyllysine-residue acetyltransferase] S-acetyldihydrolipoyllysine => Acetyl-CoA + Enzyme N6-(dihydrolipoyl)lysine. Acetyl-CoA + Enzyme N6-(dihydrolipoyl)lysine <=> CoA + [Dihydrolipoyllysine-residue acetyltransferase] S-acetyldihydrolipoyllysine (R02569, EC 2.3.1.12). Catalysed by pyruvate dehydrogenase E2 component (dihydrolipoyllysine-residue acetyltransferase): KHQ32_03555.
- Alternative to steps 1-3: Pyruvate => Acetyl-CoA. Pyruvate + CoA + NAD+ <=> Acetyl-CoA + CO2 + NADH + H+ (R00209, EC 1.2.1.104). Catalysed by pyruvate dehydrogenase E1 component subunit alpha: KHQ32_03565; pyruvate dehydrogenase E1 component subunit beta: KHQ32_03560; dihydrolipoyl dehydrogenase: lpdA (KHQ32_03550); pyruvate dehydrogenase E2 component (dihydrolipoyllysine-residue acetyltransferase): KHQ32_03555.
(4) Enzyme N6-(dihydrolipoyl)lysine <=> Enzyme N6-(lipoyl)lysine. Enzyme N6-(dihydrolipoyl)lysine + NAD+ <=> Enzyme N6-(lipoyl)lysine + NADH + H+ (R07618, EC 1.8.1.4). Catalysed by dihydrolipoyl dehydrogenase: lpdA.

Further reactions:
- Dihydrolipoylprotein <=> Lipoylprotein. Dihydrolipoylprotein + NAD+ <=> Lipoylprotein + NADH + H+ (R03815, EC 1.8.1.4). Catalysed by dihydrolipoyl dehydrogenase: lpdA.
- (R)-Lipoate => Lipoyl-AMP. ATP + (R)-Lipoate <=> Diphosphate + Lipoyl-AMP (R07770, EC 6.3.1.20). Catalysed by lipoate---protein ligase: KHQ32_03570.
- Octanoic acid => [Lipoyl-carrier protein E2]-N6-octanoyl-L-lysine. ATP + Octanoic acid + Lipoyl-carrier protein E2 <=> [Lipoyl-carrier protein E2]-N6-octanoyl-L-lysine + AMP + Diphosphate (R12429, EC 6.3.1.20). Catalysed by lipoate---protein ligase: KHQ32_03570.
- (R)-Lipoate => Lipoylprotein. ATP + (R)-Lipoate + Glycine cleavage system H <=> Lipoylprotein + AMP + Diphosphate (R12433, EC 6.3.1.20). Catalysed by lipoate---protein ligase: KHQ32_03570.
- Dihydrolipoate => Dihydrolipoyl-AMP. ATP + Dihydrolipoate <=> Dihydrolipoyl-AMP + Diphosphate (R12434). Catalysed by lipoate---protein ligase: KHQ32_03570.
- (R)-Lipoate => Enzyme N6-(lipoyl)lysine. ATP + (R)-Lipoate + Lipoyl-carrier protein E2 <=> Enzyme N6-(lipoyl)lysine + AMP + Diphosphate (R12449, EC 6.3.1.20). Catalysed by lipoate---protein ligase: KHQ32_03570.

Name of this pathway: Lipoic acid metabolism - Weissella tructae W-1
KEGG pathway wtr00785
Class: Metabolism > Metabolism of cofactors and vitamins

Modules complete in this genome:
- Pyruvate oxidation, pyruvate => acetyl-CoA (M00307)
